ATP-driven transport in an organism or community that the file does not name
Subsystem of NT5049 (franciscozorrilla/melanie_screen_GEMs), a genome-scale metabolic model of an organism or community that the file does not name. It holds 4 reactions and 3 genes.
The model file names no subsystems; reactions are grouped by the subsystem or pathway that their identifiers have in BiGG, VMH, KEGG or MetaCyc, so a group may be only a fragment of its pathway.

reaction | equation | compartment | EC | gene rule | PMID
ARGabc: L-arginine transport via ABC system | ATP [cytosol] + H2O [cytosol] + L-Arginine [extracellular space] -> ADP [cytosol] + L-Arginine [cytosol] + H+ [cytosol] + Phosphate [cytosol] | several | 3.6.3.21 | NZ_LR699004_1_2412 or NZ_LR699004_1_461 | -
LYSabc: L-lysine transport via ABC system | ATP [cytosol] + H2O [cytosol] + L-Lysine [extracellular space] -> ADP [cytosol] + H+ [cytosol] + L-Lysine [cytosol] + Phosphate [cytosol] | several | 3.6.3.21 | NZ_LR699004_1_2412 | -
RAFFabc: Raffinose transport via ABC system (import) | ATP [cytosol] + H2O [cytosol] + Raffinose [extracellular space] -> ADP [cytosol] + H+ [cytosol] + Phosphate [cytosol] + Raffinose [cytosol] | several | - | - | -
THRabc: L-threonine transport via ABC system | ATP [cytosol] + H2O [cytosol] + L-Threonine [extracellular space] -> ADP [cytosol] + H+ [cytosol] + Phosphate [cytosol] + L-Threonine [cytosol] | several | - | NZ_LR699004_1_330 | -